One subsystem of output_pathwaytools_ec042 (PaulineGHG/aucomana), a genome-scale metabolic model of an organism or community that the file does not name: 12 reactions and 15 genes.

1. probable N-acetylmuramoyl-L-alanine amidase
   GlcNAc-1,6-anhMurNAc-L-Ala-γ-D-Glu-DAP-D-Ala + H2O => N-acetyl-β-D-glucosamine-1,6-anhydro-N-acetyl-β-D-muramate + L-alanyl-γ-D-glutamyl-meso-2,6-diaminopimeloyl-D-alanine  (cytosol)
   Genes: (EC042_2643) or (EC042_3013) or (EC042_0109) or (EC042_4642)

2. Beta-hexosaminidase
   N-acetyl-β-D-glucosamine-1,6-anhydro-N-acetyl-β-D-muramate + H2O => N-acetyl-β-D-glucosamine + 1,6-anhydro-N-acetyl-β-muramate  (cytosol)
   Genes: EC042_1177

3. anhydro-N-acetylmuramic acid kinase
   1,6-anhydro-N-acetyl-β-muramate + ATP + H2O => H+ + N-acetyl-D-muramate 6-phosphate + ADP  (cytosol)
   Genes: EC042_1809

4. N-acetylmuramic acid 6-phosphate etherase
   N-acetyl-D-muramate 6-phosphate + H2O <=> N-acetyl-D-glucosamine 6-phosphate + (R)-lactate  (cytosol)
   Genes: EC042_2637

5. N-acetylglucosamine-6-phosphate deacetylase
   N-acetyl-D-glucosamine 6-phosphate + H2O => D-glucosamine 6-phosphate + acetate  (cytosol)
   Genes: (EC042_3428) or (EC042_0705)

6. phosphoglucosamine mutase
   D-glucosamine 6-phosphate <=> α-D-glucosamine 1-phosphate  (cytosol)
   Genes: EC042_3467

7. bifunctional protein GlmU [includes: UDP-N-acetylglucosamine pyrophosphorylase; glucosamine-1-phosphate N-acetyltransferase]
   acetyl-CoA + α-D-glucosamine 1-phosphate => N-acetyl-α-D-glucosamine 1-phosphate + coenzyme A + H+  (cytosol)
   Genes: EC042_4116

8. bifunctional protein GlmU [includes: UDP-N-acetylglucosamine pyrophosphorylase; glucosamine-1-phosphate N-acetyltransferase]
   UTP + H+ + N-acetyl-α-D-glucosamine 1-phosphate => UDP-N-acetyl-α-D-glucosamine + diphosphate  (cytosol)
   Genes: EC042_4116

9. UDP-N-acetylglucosamine L-carboxyvinyltransferase
   UDP-N-acetyl-α-D-glucosamine + phosphoenolpyruvate => UDP-N-acetyl-α-D-glucosamine-enolpyruvate + phosphate  (cytosol)
   Genes: EC042_3479

10. UDP-N-acetylenolpyruvoylglucosamine reductase
   H+ + NADPH + UDP-N-acetyl-α-D-glucosamine-enolpyruvate => NADP+ + UDP-N-acetyl-α-D-muramate  (cytosol)
   Genes: EC042_4344

11. murein peptide ligase
   UDP-N-acetyl-α-D-muramate + L-alanyl-γ-D-glutamyl-meso-diaminopimelate + ATP => H+ + UDP-N-acetyl-α-D-muramoyl-L-alanyl-γ-D-glutamyl-meso-2,6-diaminopimelate + ADP + phosphate  (cytosol)
   Genes: EC042_4711

12. muramoyltetrapeptide carboxypeptidase
   L-alanyl-γ-D-glutamyl-meso-2,6-diaminopimeloyl-D-alanine + H2O => L-alanyl-γ-D-glutamyl-meso-diaminopimelate + D-alanine  (cytosol)
   Genes: EC042_1243

Subsystem: peptidoglycan recycling I